AGORA2 Lachnospiraceae bacterium sp 5 1 63FAA: genome-scale metabolic model of Lachnospiraceae bacterium sp 5 1 63FAA (version 2.01)
AGORA2 reconstructs the metabolism of human-associated microbes: drafts from KBase/ModelSEED refined with the DEMETER pipeline (Heinken et al. 2023, PMID 36658342).

The model has 1121 reactions, 1049 metabolites and 959 genes. Metabolites by compartment: cytoplasm 943, extracellular 106.
Reactions are grouped by the subsystem they have in other AGORA2 strains.

Subsystems (reactions, genes):
- Glycerophospholipid metabolism: 167, 28
- Exchange/demand reaction: 126, 129
- Fatty acid synthesis: 108, 11
- Transport, extracellular: 108, 159
- Nucleotide interconversion: 41, 31
- Cell wall biosynthesis: 39, 28
- Glycolysis/gluconeogenesis: 32, 49
- Folate metabolism: 28, 21
- Valine, leucine, and isoleucine metabolism: 25, 27
- Pyrimidine synthesis: 23, 21
- Pentose phosphate pathway: 19, 36
- Methionine and cysteine metabolism: 18, 24
- Peptide metabolism: 18, 4
- Pyruvate metabolism: 17, 43
- NAD metabolism: 17, 13
- Pyrimidine catabolism: 14, 10
- Arginine and proline metabolism: 13, 20
- Starch and sucrose metabolism: 13, 14
- Glycine, serine, alanine, and threonine metabolism: 13, 14
- Terpenoid backbone biosynthesis: 13, 9
- Aminosugar metabolism: 12, 13
- Thiamine metabolism: 12, 21
- Histidine metabolism: 12, 14
- CoA synthesis: 11, 11
- Purine synthesis: 11, 10
- Phenylalanine metabolism: 11, 17
- Citric acid cycle: 11, 12
- Lysine metabolism: 10, 11
- Tryptophan metabolism: 10, 12
- Vitamin B2 metabolism: 10, 12
- Glyoxylate and dicarboxylate metabolism: 9, 7
- Butanoate metabolism: 8, 8
- Vitamin B6 metabolism: 8, 10
- Purine catabolism: 8, 5
- Fatty acid oxidation: 8, 4
- Alanine and aspartate metabolism: 8, 17
- Inositol phosphate metabolism: 7, 8
- Glutamate metabolism: 7, 11
- Vitamin B12 metabolism: 7, 5
- Fructose and mannose metabolism: 7, 23
- Galactose metabolism: 6, 9
- Urea cycle: 6, 7
- Bile acid metabolism: 5, 2
- Drug metabolism: 5, 3
- Biotin metabolism: 5, 7
- Tyrosine metabolism: 4, 9
- Pentose and glucuronate interconversions: 4, 10
- Heme synthesis: 4, 7
- Plant polysaccharide degradation: 4, 6
- Beta-alanine metabolism: 3, 3
- Sulfur metabolism: 3, 5
- Cholesterol metabolism: 3, 3
- Propanoate metabolism: 3, 9
- Unassigned: 3, 2
- Methane metabolism: 2, 5
- Nucleotide sugar metabolism: 2, 3
- Lipopolysaccharide biosynthesis: 2, 4
- tRNA Charging: 2, 2
- Nucleotide salvage pathway: 2, 1
- Glutathione metabolism: 1, 4
- Ascorbate and aldarate metabolism: 1, 1
- Respiration: 1, 17
- Benzoate degradation: 1, 1
- Heparan sulfate degradation: 1, 2
- Tetrahydrobiopterin metabolism: 1, 1
- Miscellaneous: 1, 1
- Squalene and cholesterol synthesis: 1, 1
- Ubiquinone and other terpenoid-quinone biosynthesis: 1, 1
- Oxidative phosphorylation: 1, 1
- Selenoamino acid metabolism: 1, 1
- Naphthalene degradation: 1, 1
- ROS detoxification: 1, 1
- Reactions with no subsystem: 1, 0

Biomass reaction biomass525: 0.0078094 acyl carrier protein + 0.092476 Peptidoglycan polymer (n subunits) + 0.50006 L-alanine + 0.0078094 S-Adenosyl-L-methionine + 0.28827 L-arginine + 0.23468 L-asparagine + 0.23468 L-aspartate + 40.1701 ATP + 0.0078094 calcium(2+) + 0.0078094 Chloride + 0.0078094 Coenzyme A + 0.0078094 Co2+ + 0.12988 CTP + 0.0078094 Cu2+ + 0.08898 L-cysteine + 0.011747 dATP + 0.011747 dCTP + 0.011747 dGTP + DNA replication + 0.011747 dTTP + 0.0078094 Flavin adenine dinucleotide oxidized + 0.0078094 Fe2+ + 0.0078094 Fe3+ + 0.25601 L-glutamine + 0.25601 L-glutamate + 0.5958 Glycine + 0.001806 glycerol teichoic acid (n=45), linked, unsubstituted + 0.001806 glycerol teichoic acid (n=45), linked, D-ala substituted + 0.001806 glycerol teichoic acid (n=45), linked, glucose substituted + 0.2091 GTP + 34.7965 Water + 0.092623 L-histidine + 0.28255 L-isoleucine + 0.0078094 potassium + 0.43866 L-leucine + 0.33355 L-lysine + 0.14934 L-methionine + 0.0078094 magnesium + 0.0078094 Mn2+ + 0.0078094 Nicotinamide adenine dinucleotide + 0.0078094 Nicotinamide adenine dinucleotide phosphate + 0.18056 L-phenylalanine + 0.21543 L-proline + Protein biosynthesis + 0.0078094 Pyridoxal 5-phosphate + 0.0078094 Riboflavin + RNA transcription + 0.2097 L-serine + 0.0078094 sulfate + 0.001885 minor teichoic acid (acetylgalactosamine glucose phosphate, n=30) + 0.24665 L-threonine + 0.055157 L-tryptophan + 0.13425 L-tyrosine + 0.092476 Undecaprenyl diphosphate + 0.14027 UTP + 0.4116 L-valine + 0.0078094 Zinc => 0.092476 Peptidoglycan polymer (n-1 subunits) + 40 ADP + 0.0078094 apoprotein + Produced biomass + 40 proton + 39.9922 hydrogenphosphate + 0.6024 Diphosphate